One subsystem of Rhizobium_leguminosarum_bv._viciae_3841_SEED_model (yw595/SEED), a genome-scale metabolic model of Rhizobium johnstonii 3841: 4 reactions and 8 genes.

- H+ + 5-Dehydro-4-deoxy-D-glucarate => H2O + CO2 + 2,5-Dioxopentanoate in the cytosol. 5-Dehydro-4-deoxy-D-glucarate hydro-lyase (decarboxylating) (EC 4.2.1.41), encoded by (peg.2413) or (peg.5939).
- 5-Dehydro-4-deoxy-D-glucarate <=> Pyruvate + Tartronate semialdehyde in the cytosol. 5-Dehydro-4-deoxy-D-glucarate tartronate-semialdehyde-lyase (EC 4.1.2.20), encoded by peg.5512.
- NAD + Glycerate <=> NADH + H+ + Tartronate semialdehyde in the cytosol. (R)-Glycerate:NAD+ oxidoreductase (EC 1.1.1.60), encoded by (peg.3898) or (peg.3926) or (peg.5241).
- ATP + Glycerate <=> ADP + 3-Phosphoglycerate in the cytosol. ATP:(R)-glycerate 3-phosphotransferase (EC 2.7.1.31), encoded by (peg.1045) or (peg.2090).

Genes: peg.2413, peg.5939, peg.5512, peg.1045, peg.2090, peg.3898, peg.3926, peg.5241

Subsystem: D-galactarate, D-glucarate and D-glycerate catabolism